729.0 (lanl/friendlyNets): Galactose metabolism
Organism: Parahaemophilus parainfluenzae
8 reactions and 7 genes.
The model file names no subsystems; reactions are grouped by the subsystem or pathway that their identifiers have in BiGG, VMH, KEGG or MetaCyc, so a group may be only a fragment of its pathway.

1. ATP:D-tagatose-6-phosphate 1-phosphotransferase (rxn02314_c0), EC 2.7.1.11, 2.7.1.144, 2.7.1.56
   D-Tagatose 6-phosphate + ATP → D-Tagatose 1,6-biphosphate + ADP + H+  (cytosol)
   Genes: WP_049356274.1

2. UDPglucose 4-epimerase (rxn00214_c0), EC 5.1.3.2
   UDP-glucose ⇌ UDP-galactose  (cytosol)
   Genes: WP_014064082.1

3. UDP-D-galactopyranose furanomutase (rxn00358_c0), EC 5.4.99.9
   UDP-galactose ⇌ UDP-D-galacto-1,4-furanose  (cytosol)
   Genes: WP_049357969.1

4. UDPglucose:alpha-D-galactose-1-phosphate uridylyltransferase (rxn00701_c0), EC 2.7.7.12
   UDP-glucose + D-Galactose 1-phosphate ⇌ UDP-galactose + Glucose-1-phosphate  (cytosol)
   Genes: WP_128787624.1

5. sucrose glucohydrolase (rxn00575_c0), EC 3.2.1.10, 3.2.1.20, 3.2.1.48
   Sucrose + H2O → D-Glucose + D-Fructose  (cytosol)
   Genes: WP_128787362.1

6. N-Acetyl-D-galactosamine 6-phosphate amidohydrolase (rxn03504_c0), EC 3.5.1.25
   N-Acetyl-D-galactosamine 6-phosphate + H2O ⇌ D-Galactosamine 6-phosphate + Acetate  (cytosol)
   Genes: WP_128787989.1

7. ATP:D-galactose 1-phosphotransferase (rxn00808_c0), EC 2.7.1.6
   ATP + Galactose → ADP + H+ + D-Galactose 1-phosphate  (cytosol)
   Genes: WP_128787623.1

8. UTP:alpha-D-galactose-1-phosphate uridylyltransferase (rxn00355_c0), EC 2.7.7.10
   D-Galactose 1-phosphate + UTP → PPi + UDP-galactose  (cytosol)
   Genes: WP_128787624.1